Propanoate metabolism in Marinomonas posidonica (strain CECT 7376 / NCIMB 14433 / IVIA-Po-181)
Subsystem of Path2Models BMID000000141365, a genome-scale metabolic model of Marinomonas posidonica (strain CECT 7376 / NCIMB 14433 / IVIA-Po-181). It holds 27 reactions and 32 genes.
The model assigns no subsystems; reactions are grouped by the KEGG pathway of their KEGG reaction, so a group may be only a fragment of its pathway. Arrows are two-way because the pipeline did not curate directions.

1. Acetyl-CoA:acetyl-CoA C-acetyltransferase, EC 2.3.1.16, 2.3.1.9
   CoA + acetoacetyl-CoA(4-) ⇌ 2 acetyl-CoA(4-)  (intracellular)
   Genes: Mar181_1011
   KEGG R00238

2. malonyl-CoA carboxy-lyase (acetyl-CoA-forming), EC 4.1.1.9
   H(+) + malonyl-CoA(5-) ⇌ CO(2) + acetyl-CoA(4-)  (intracellular)
   Genes: Mar181_0729
   KEGG R00233

3. 3-Oxopropanoate:NAD+ oxidoreductase (decarboxylating, CoA-acetylating), EC 1.2.1.-, 1.2.1.18, 1.2.1.27
   CoA + 3-oxopropanoate + NAD(+) ⇌ NADH(2-) + CO(2) + acetyl-CoA(4-)  (intracellular)
   Genes: Mar181_0286 or Mar181_0529 or Mar181_0640 or MetaCyc_GI6N_654_MONOMER
   KEGG R00705

4. 3-Oxopropanoate:NADP+ oxidoreductase (decarboxylating, CoA-acetylating), EC 1.2.1.-, 1.2.1.18
   CO(2) + acetyl-CoA(4-) + NADPH ⇌ CoA + 3-oxopropanoate + NADP(+)  (intracellular)
   Genes: Mar181_0286 or Mar181_0529 or Mar181_0640
   KEGG R00706

5. L-Alanine:3-oxopropanoate aminotransferase, EC 2.6.1.18
   3-oxopropanoate + L-alanine zwitterion ⇌ beta-alanine zwitterion + pyruvate  (intracellular)
   Genes: Mar181_2243 or MetaCyc_GI6N_2321_MONOMER
   KEGG R00907

6. beta-alanine:2-oxoglutarate aminotransferase, EC 2.6.1.19, 2.6.1.55
   3-oxopropanoate + L-glutamate ⇌ beta-alanine zwitterion + 2-oxoglutarate  (intracellular)
   Genes: Mar181_2243
   KEGG R00908

7. (2S,3R)-3-hydroxybutane-1,2,3-tricarboxylate pyruvate-lyase (succinate-forming), EC 4.1.3.30
   pyruvate + succinate(2-) ⇌ (2S,3R)-3-hydroxybutane-1,2,3-tricarboxylate  (intracellular)
   Genes: Mar181_2886 or MetaCyc_GI6N_2978_MONOMER
   KEGG R00409

8. (2S,3R)-3-Hydroxybutane-1,2,3-tricarboxylate hydro-lyase, EC 4.2.1.99
   (2S,3R)-3-hydroxybutane-1,2,3-tricarboxylate ⇌ (Z)-but-2-ene-1,2,3-tricarboxylate + H2O  (intracellular)
   Genes: Mar181_1888
   KEGG R04425

9. 2-Hydroxybutane-1,2,3-tricarboxylate hydro-lyase, EC 4.2.1.79
   (2R,3S)-2-methylcitrate ⇌ (Z)-but-2-ene-1,2,3-tricarboxylate + H2O  (intracellular)
   Genes: Mar181_2888
   KEGG R04424

10. 3-oxopropanoate:NADP+ oxidoreductase (CoA-malonylating), EC 1.2.1.-, 1.2.1.18, 1.2.1.75
   H(+) + malonyl-CoA(5-) + NADPH ⇌ CoA + 3-oxopropanoate + NADP(+)  (intracellular)
   Genes: Mar181_0286 or Mar181_0529 or Mar181_0640
   KEGG R00740

11. 3-hydroxypropanoate:NAD+ oxidoreductase, EC 1.1.1.59
   H(+) + NADH(2-) + 3-oxopropanoate ⇌ NAD(+) + 3-hydroxypropanoate  (intracellular)
   Genes: MetaCyc_GI6N_3275_MONOMER
   KEGG R01608

12. R03158, EC 3.1.2.4
   H(+) + CoA + 3-hydroxypropanoate ⇌ 3-hydroxypropanoyl-CoA(4-) + H2O  (intracellular)
   Genes: MetaCyc_GI6N_2513_MONOMER
   KEGG R03158

13. 3-Hydroxypropionyl-CoA hydro-lyase, EC 4.2.1.116, 4.2.1.17
   H2O + acryloyl-CoA(4-) ⇌ 3-hydroxypropanoyl-CoA(4-)  (intracellular)
   Genes: Mar181_0638 or Mar181_2192 or MetaCyc_GI6N_652_MONOMER
   KEGG R03045

14. (S)-Methylmalonate semialdehyde:NAD+ oxidoreductase (CoA-propanoylating), EC 1.2.1.27
   CoA + NAD(+) + (S)-methylmalonate semialdehyde ⇌ NADH(2-) + CO(2) + propionyl-CoA(4-)  (intracellular)
   Genes: Mar181_0286 or Mar181_0529 or Mar181_0640
   KEGG R00935

15. 3-Oxopropanoate:NAD+ oxidoreductase (decarboxylating, CoA-acetylating), EC 1.2.1.18
   H(+) + NADH(2-) + (R)-methylmalonyl-CoA(5-) ⇌ CoA + NAD(+) + (S)-methylmalonate semialdehyde  (intracellular)
   Genes: Mar181_0286 or Mar181_0529 or Mar181_0640
   KEGG R03381

16. Propane-1,3-diol:NAD+ 1-oxidoreductase, EC 1.1.1.1, 1.1.1.202
   H(+) + NADH(2-) + propanal ⇌ propan-1-ol + NAD(+)  (intracellular)
   Genes: MetaCyc_GI6N_287_MONOMER or MetaCyc_GI6N_653_MONOMER
   KEGG R02377

17. Acetyl-CoA:propanoate CoA-transferase, EC 2.8.3.1
   acetate + propionyl-CoA(4-) ⇌ acetyl-CoA(4-) + propionate  (intracellular)
   Genes: Mar181_1040
   KEGG R00928

18. Acetyl-CoA:carbon-dioxide ligase (ADP-forming), EC 6.4.1.2
   H(+) + malonyl-CoA(5-) + ADP + phosphate ⇌ acetyl-CoA(4-) + ATP + bicarbonate  (intracellular)
   Genes: Mar181_1079 or Mar181_1080 or Mar181_1606 or Mar181_2614
   KEGG R00742

19. ATP:propanoate adenylyltransferase, EC 2.8.3.1, 6.2.1.1, 6.2.1.17
   H(+) + ATP + propionate ⇌ diphosphate(3-) + propanoyl-AMP(1-)  (intracellular)
   Genes: Mar181_1055
   KEGG R01354

20. Propionyladenylate:CoA propionyltransferase, EC 6.2.1.1, 6.2.1.17
   H(+) + AMP + propionyl-CoA(4-) ⇌ CoA + propanoyl-AMP(1-)  (intracellular)
   Genes: Mar181_1055
   KEGG R00926

21. ATP:propanoate phosphotransferase, EC 2.7.2.1, 2.7.2.15
   ATP + propionate ⇌ propanoyl phosphate + ADP  (intracellular)
   Genes: Mar181_1668
   KEGG R01353

22. propanoyl-CoA:phosphate propanoyltransferase, EC 2.3.1.8, 2.3.1.n10
   CoA + propanoyl phosphate ⇌ propionyl-CoA(4-) + phosphate  (intracellular)
   Genes: Mar181_1667
   KEGG R00921

23. propanoyl-CoA:oxaloacetate C-propanoyltransferase (thioester-hydrolysing, 1-carboxyethyl-forming), EC 2.3.3.5, 4.1.3.31
   H2O + oxaloacetate + propionyl-CoA(4-) ⇌ H(+) + (2R,3S)-2-methylcitrate + CoA  (intracellular)
   Genes: Mar181_2887
   KEGG R00931

24. lactoyl-CoA:propanoate CoA-transferase, EC 2.8.3.1
   (S)-lactate + propionyl-CoA(4-) ⇌ lactoyl-CoA(4-) + propionate  (intracellular)
   Genes: Mar181_1040
   KEGG R01449

25. glycerone-phosphate phosphate-lyase (methylglyoxal-forming), EC 4.2.3.3
   methylglyoxal + phosphate ⇌ glycerone phosphate  (intracellular)
   Genes: Mar181_2763 or MetaCyc_GI6N_2852_MONOMER
   KEGG R01016

26. Succinate:CoA ligase (ADP-forming), EC 6.2.1.4, 6.2.1.5
   ADP + phosphate + succinyl-CoA(5-) ⇌ CoA + succinate(2-) + ATP  (intracellular)
   Genes: Mar181_1271 or Mar181_1272
   KEGG R00405

27. Succinate:CoA ligase (GDP-forming), EC 6.2.1.4
   H(+) + CoA + succinate(2-) + GTP ⇌ GDP(2-) + phosphate + succinyl-CoA(5-)  (intracellular)
   Genes: Mar181_1271 or Mar181_1272
   KEGG R00432

Genes: Mar181_1271, Mar181_1272, Mar181_1011, Mar181_0286, Mar181_0529, Mar181_0640, Mar181_0638, Mar181_2192, MetaCyc_GI6N_652_MONOMER, Mar181_0729, MetaCyc_GI6N_654_MONOMER, Mar181_2243, MetaCyc_GI6N_2321_MONOMER, Mar181_2763, MetaCyc_GI6N_2852_MONOMER, Mar181_1040, Mar181_1079, Mar181_1080, Mar181_1606, Mar181_2614, Mar181_1667, Mar181_2888, Mar181_1888, Mar181_1055, Mar181_1668, Mar181_2886, MetaCyc_GI6N_2978_MONOMER, Mar181_2887, MetaCyc_GI6N_287_MONOMER, MetaCyc_GI6N_653_MONOMER, MetaCyc_GI6N_2513_MONOMER, MetaCyc_GI6N_3275_MONOMER